A KEGG organism pathway
Organism: Novosphingobium sp. ES2-1 (Prokaryotes > Bacteria > Alphaproteobacteria > Novosphingobium)
Projected from a reference pathway through KEGG orthologs, so not all of it need apply to this organism.
Only part of this genome's gene assignments is listed here.

## Genes
  ligA (IM701_09090): (GenBank) NAD-dependent DNA ligase LigA [K01972; EC 6.5.1.2]
  IM701_15325: replicative DNA helicase [K02314; EC 5.6.2.3]
  IM701_06285: DNA primase [K02316; EC 2.7.7.101]
  polA (IM701_13990): (GenBank) DNA polymerase I [K02335; EC 2.7.7.7]
  dnaE (IM701_08925): (GenBank) DNA polymerase III subunit alpha [K02337; EC 2.7.7.7]
  IM701_10240: DNA polymerase III subunit beta [K02338; EC 2.7.7.7]
  IM701_03145: DNA polymerase III subunit chi [K02339; EC 2.7.7.7]
  IM701_19370: DNA polymerase III subunit delta [K02340; EC 2.7.7.7]
  IM701_07105: DNA polymerase III subunit delta' [K02341; EC 2.7.7.7]
  dnaQ (IM701_15170): (GenBank) DNA polymerase III subunit epsilon [K02342; EC 2.7.7.7]
  IM701_10620: DNA polymerase III subunit gamma\/tau [K02343; EC 2.7.7.7]
  IM701_03635: reverse transcriptase-like protein [K03469; EC 3.1.26.4]
  rnhA (IM701_11290): (GenBank) ribonuclease HI [K03469; EC 3.1.26.4]
  IM701_08580: ribonuclease HII [K03470; EC 3.1.26.4]

Name of this pathway: DNA replication - Novosphingobium sp. ES2-1
KEGG pathway novo03030
Class: Genetic Information Processing > Replication and repair

A complex network of interacting proteins and enzymes is required for DNA replication. Generally, DNA replication follows a multistep enzymatic pathway. At the DNA replication fork, a DNA helicase (DnaB or MCM complex) precedes the DNA synthetic machinery and unwinds the duplex parental DNA in cooperation with the SSB or RPA. On the leading strand, replication occurs continuously in a 5 to 3 direction, whereas on the lagging strand, DNA replication occurs discontinuously by synthesis and joining of short Okazaki fragments. In prokaryotes, the leading strand replication apparatus consists of a DNA polymerase (pol III core), a sliding clamp (beta), and a clamp loader (gamma delta complex). The DNA primase (DnaG) is needed to form RNA primers. Normally, during replication of the lagging-strand DNA template, an RNA primer is removed either by an RNase H or by the 5 to 3 exonuclease activity of DNA pol I, and the DNA ligase joins the Okazaki fragments. In eukaryotes, three DNA polymerases (alpha, delta, and epsilon) have been identified. DNA primase forms a permanent complex with DNA polymerase alpha. PCNA and RFC function as a clamp and a clamp loader. FEN 1 and RNase H1 remove the RNA from the Okazaki fragments and DNA ligase I joins the DNA.
